One subsystem of AGORA2 Klebsiella pneumoniae UHKPC05, a genome-scale metabolic model of Klebsiella pneumoniae UHKPC05, version 2.01: 8 reactions and 15 genes.
Reactions are grouped by the subsystem they have in other AGORA2 strains.

1. L-ascorbate 6-phosphate lactonase, EC 3.1.1.-
   L-ascorbate-6-phosphate + H2O → 3-keto-L-gulonate-6-phosphate + H+  (cytoplasm)
   Genes: Y968_RS10290

2. 2,5-diketo-D-gluconate reductase (NADPH)
   2,5-diketo-D-gluconate + H+ + NADPH ⇌ 5-Dehydro-D-gluconate + NADP+  (cytoplasm)
   Genes: WP_002908287.1 or WP_002908285.1

3. galactarate dehydratase, EC 4.2.1.42
   D-Galactarate → 5-Dehydro-4-deoxy-D-glucarate + H2O  (cytoplasm)
   Genes: Y968_RS03420 or Y968_RS00280 or Y968_RS08800 or WP_002883303.1

4. 5-dehydro-4-deoxyglucarate aldolase, EC 4.1.2.20
   5-Dehydro-4-deoxy-D-glucarate → 2-Hydroxy-3-oxopropanoate + Pyruvate  (cytoplasm)
   Genes: Y968_RS03430

5. 2-dehydro-3-deoxyglucarate aldolase (EC 4.1.2.20)
   2-Hydroxy-3-oxopropanoate + Pyruvate ⇌ 2-Dehydro-3-deoxy-D-glucarate  (cytoplasm)
   Genes: Y968_RS03430

6. glucarate dehydratase, EC 4.2.1.40
   D-glucarate(2-) → 5-Dehydro-4-deoxy-D-glucarate + H2O  (cytoplasm)
   Genes: Y968_RS05685 or WP_002915224.1 or WP_002915223.1 or WP_002886970.1 or WP_002892496.1

7. D-glucarate hydro-lyase, EC 4.2.1.40
   D-glucarate(2-) → 2-Dehydro-3-deoxy-D-glucarate + H2O  (cytoplasm)
   Genes: Y968_RS05685 or WP_002915224.1 or WP_002915223.1 or WP_002886970.1 or WP_002892496.1

8. L-Gulono-1,4-lactone lactonohydrolase
   L-gulono-1,4-lactone + H2O ⇌ L-gulonate + H+  (cytoplasm)
   Genes: WP_002910438.1 or WP_002889433.1

Subsystem: Ascorbate and aldarate metabolism